Murein Recycling in an organism or community that the file does not name
Subsystem of iLF82_1304 (pascalaldo/bigg_models_data), a genome-scale metabolic model of an organism or community that the file does not name. It holds 37 reactions and 28 genes.

1. murein D,D-endopeptidase (murein3px4p) (periplasm)
   H2O + two disacharide linked murein units, tripeptide crosslinked tetrapeptide (A2pm->D-ala) (middle of chain) -> two linked disacharide tetrapeptide and tripeptide murein units (uncrosslinked, middle of chain)  (periplasm)
   Genes: LF82_0430 or LF82_1316 or LF82_1600

2. murein lytic transglycosylase (murein4p3p) (periplasm)
   two linked disacharide tetrapeptide and tripeptide murein units (uncrosslinked, middle of chain) -> N-Acetyl-D-glucosamine(anhydrous)N-Acetylmuramyl-tripeptide + N-Acetyl-D-glucosamine(anhydrous)N-Acetylmuramyl-tetrapeptide  (periplasm)
   Genes: LF82_0560 or LF82_3102 or LF82_1357 or LF82_2137 or LF82_1355 or LF82_1356

3. N-Acetyl-D-glucosamine(anhydrous)N-Acetylmuramyl-tripeptide amidase (periplasm)
   H2O + N-Acetyl-D-glucosamine(anhydrous)N-Acetylmuramyl-tripeptide -> L-alanine-D-glutamate-meso-2,6-diaminoheptanedioate + N-Acetyl-D-glucosamine(anhydrous)N-Acetylmuramic acid  (periplasm)
   Genes: LF82_0081 or LF82_0083 or LF82_0082

4. tripeptide (LalaDgluMdap) transport via ABC system (periplasm)
   L-alanine-D-glutamate-meso-2,6-diaminoheptanedioate [periplasm] + H2O [cytosol] + ATP [cytosol] -> L-alanine-D-glutamate-meso-2,6-diaminoheptanedioate [cytosol] + Phosphate [cytosol] + H+ [cytosol] + ADP [cytosol]
   Genes: LF82_1384 and LF82_1571 and LF82_1572 and LF82_1573 and LF82_1574

5. L-alanyl-gamma-D-glutamyl-meso-diaminopimelate hydrolase
   H2O + L-alanine-D-glutamate-meso-2,6-diaminoheptanedioate -> L-alanine-D-glutamate + meso-2,6-Diaminoheptanedioate  (cytosol)
   Genes: LF82_1382

6. L-alanyl-gamma-glutamate epimerase, EC 5.1.1.20
   L-alanine-D-glutamate <-> L-alanine-L-glutamate  (cytosol)
   Genes: LF82_2768

7. L-alanyl-gamma-L-glutamate peptidase, EC 3.4.13.18
   H2O + L-alanine-L-glutamate -> L-Alanine + L-Glutamate  (cytosol)
   Genes: LF82_1613

8. UDP-N-acetylmuramate:L-alanyl-gamma-D-glutamyl-meso-diaminopimelate ligase
   L-alanine-D-glutamate-meso-2,6-diaminoheptanedioate + UDP-N-acetylmuramate + ATP -> UDP-N-acetylmuramoyl-L-alanyl-D-gamma-glutamyl-meso-2,6-diaminopimelate + Phosphate + H+ + ADP  (cytosol)
   Genes: LF82_1383

9. GlcNAc-anhMurNAc transport in via proton symport (periplasm)
   N-Acetyl-D-glucosamine(anhydrous)N-Acetylmuramic acid [periplasm] + H+ [periplasm] -> N-Acetyl-D-glucosamine(anhydrous)N-Acetylmuramic acid [cytosol] + H+ [cytosol]
   Genes: LF82_0088

10. N-Acetyl-D-glucosamine(anhydrous)N-Acetylmuramyl beta -1,4-N-acetylglucosaminidase
   H2O + N-Acetyl-D-glucosamine(anhydrous)N-Acetylmuramic acid -> N-Acetyl-D-glucosamine + 1,6-anhydrous-N-Acetylmuramate  (cytosol)
   Genes: LF82_1445

11. N-acetylglucosamine kinase, EC 2.7.1.59
   N-Acetyl-D-glucosamine + ATP -> N-Acetyl-D-glucosamine 6-phosphate + H+ + ADP  (cytosol)
   Genes: LF82_1444

12. 1,6-anhydrous-N-Acetylmuramate kinase
   H2O + 1,6-anhydrous-N-Acetylmuramate + ATP -> H+ + ADP + N-acetylmuramate 6-phosphate  (cytosol)
   Genes: LF82_0092

13. GlcNAc-anhMurNAc tripeptide transport in via proton symport (periplasm)
   N-Acetyl-D-glucosamine(anhydrous)N-Acetylmuramyl-tripeptide [periplasm] + H+ [periplasm] -> H+ [cytosol] + N-Acetyl-D-glucosamine(anhydrous)N-Acetylmuramyl-tripeptide [cytosol]
   Genes: LF82_0088

14. N-Acetyl-D-glucosamine(anhydrous)N-Acetylmuramyl-tripeptide amidase
   N-Acetyl-D-glucosamine(anhydrous)N-Acetylmuramyl-tripeptide + H2O -> L-alanine-D-glutamate-meso-2,6-diaminoheptanedioate + N-Acetyl-D-glucosamine(anhydrous)N-Acetylmuramic acid  (cytosol)
   Genes: LF82_0086

15. N-Acetyl-D-glucosamine(anhydrous)N-Acetylmuramyl-tripeptide beta -1,4-N-acetylglucosaminidase
   H2O + N-Acetyl-D-glucosamine(anhydrous)N-Acetylmuramyl-tripeptide -> N-Acetyl-D-glucosamine + 1,6-anhydrous-N-Acetylmuramyl-tripeptide  (cytosol)
   Genes: LF82_1445

16. anhydrous-N-Acetylmuramyl-tripeptide amidase
   H2O + 1,6-anhydrous-N-Acetylmuramyl-tripeptide -> 1,6-anhydrous-N-Acetylmuramate + L-alanine-D-glutamate-meso-2,6-diaminoheptanedioate  (cytosol)
   Genes: LF82_0086

17. N-Acetyl-D-glucosamine(anhydrous)N-Acetylmuramyl-tetrapeptide amidase (periplasm)
   H2O + N-Acetyl-D-glucosamine(anhydrous)N-Acetylmuramyl-tetrapeptide -> L-alanine-D-glutamate-meso-2,6-diaminoheptanedioate-D-alanine + N-Acetyl-D-glucosamine(anhydrous)N-Acetylmuramic acid  (periplasm)
   Genes: LF82_0081 or LF82_0083 or LF82_0082

18. tetrapeptide L,D-carboxypeptidase (periplasm)
   H2O + L-alanine-D-glutamate-meso-2,6-diaminoheptanedioate-D-alanine -> L-alanine-D-glutamate-meso-2,6-diaminoheptanedioate + D-Alanine  (periplasm)

19. tetrapeptide (LalaDgluMdapDala) transport via ABC system (periplasm)
   H2O [cytosol] + L-alanine-D-glutamate-meso-2,6-diaminoheptanedioate-D-alanine [periplasm] + ATP [cytosol] -> H+ [cytosol] + L-alanine-D-glutamate-meso-2,6-diaminoheptanedioate-D-alanine [cytosol] + ADP [cytosol] + Phosphate [cytosol]
   Genes: LF82_1570 and LF82_1571 and LF82_1572 and LF82_1573 and LF82_1574

20. tetrapeptide L,D-carboxypeptidase
   L-alanine-D-glutamate-meso-2,6-diaminoheptanedioate-D-alanine + H2O -> L-alanine-D-glutamate-meso-2,6-diaminoheptanedioate + D-Alanine  (cytosol)
   Genes: LF82_1171

21. UDP-N-acetylmuramate:L-alanyl-gamma-D-glutamyl-meso-diaminopimelate-D-alanine ligase
   L-alanine-D-glutamate-meso-2,6-diaminoheptanedioate-D-alanine + UDP-N-acetylmuramate + ATP -> Phosphate + UDP-N-acetylmuramoyl-L-alanyl-D-gamma-glutamyl-meso-2,6-diaminopimelate-D-alanine + ADP + H+  (cytosol)
   Genes: LF82_1383

22. UDP-N-acetylmuramoyl-L-alanyl-D-gamma-glutamyl-meso-2,6-diaminopimelate-D-alanine L,D-carboxypeptidase
   H2O + UDP-N-acetylmuramoyl-L-alanyl-D-gamma-glutamyl-meso-2,6-diaminopimelate-D-alanine -> UDP-N-acetylmuramoyl-L-alanyl-D-gamma-glutamyl-meso-2,6-diaminopimelate + D-Alanine  (cytosol)
   Genes: LF82_1171

23. N-Acetyl-D-glucosamine(anhydrous)N-Acetylmuramyl-tetrapeptide L,D-carboxypeptidase (periplasmic)
   H2O + N-Acetyl-D-glucosamine(anhydrous)N-Acetylmuramyl-tetrapeptide -> N-Acetyl-D-glucosamine(anhydrous)N-Acetylmuramyl-tripeptide + D-Alanine  (periplasm)

24. GlcNAc-anhMurNAc tetrapeptide transport in via proton symport (periplasm)
   N-Acetyl-D-glucosamine(anhydrous)N-Acetylmuramyl-tetrapeptide [periplasm] + H+ [periplasm] -> H+ [cytosol] + N-Acetyl-D-glucosamine(anhydrous)N-Acetylmuramyl-tetrapeptide [cytosol]
   Genes: LF82_0088

25. N-Acetyl-D-glucosamine(anhydrous)N-Acetylmuramyl-tetrapeptide amidase
   N-Acetyl-D-glucosamine(anhydrous)N-Acetylmuramyl-tetrapeptide + H2O -> N-Acetyl-D-glucosamine(anhydrous)N-Acetylmuramic acid + L-alanine-D-glutamate-meso-2,6-diaminoheptanedioate-D-alanine  (cytosol)
   Genes: LF82_0086

26. N-Acetyl-D-glucosamine(anhydrous)N-Acetylmuramyl-tetrapeptide L,D-carboxypeptidase
   H2O + N-Acetyl-D-glucosamine(anhydrous)N-Acetylmuramyl-tetrapeptide -> D-Alanine + N-Acetyl-D-glucosamine(anhydrous)N-Acetylmuramyl-tripeptide  (cytosol)
   Genes: LF82_1171

27. N-Acetyl-D-glucosamine(anhydrous)N-Acetylmuramyl-tetrapeptide beta -1,4-N-acetylglucosaminidase
   N-Acetyl-D-glucosamine(anhydrous)N-Acetylmuramyl-tetrapeptide + H2O -> N-Acetyl-D-glucosamine + 1,6-anhydrous-N-Acetylmuramyl-tetrapeptide  (cytosol)
   Genes: LF82_1445

28. anhydrous-N-Acetylmuramyl-tetrapeptide amidase
   1,6-anhydrous-N-Acetylmuramyl-tetrapeptide + H2O -> L-alanine-D-glutamate-meso-2,6-diaminoheptanedioate-D-alanine + 1,6-anhydrous-N-Acetylmuramate  (cytosol)
   Genes: LF82_0086

29. anhydrous-N-Acetylmuramyl-tetrapeptide L,D-carboxypeptidase
   H2O + 1,6-anhydrous-N-Acetylmuramyl-tetrapeptide -> 1,6-anhydrous-N-Acetylmuramyl-tripeptide + D-Alanine  (cytosol)
   Genes: LF82_1171

30. murein D,D-endopeptidase (murein5px4p) (periplasm)
   H2O + two disacharide linked murein units, pentapeptide crosslinked tetrapeptide (A2pm->D-ala) (middle of chain) -> two linked disacharide pentapeptide and tetrapeptide murein units (uncrosslinked, middle of chain)  (periplasm)
   Genes: LF82_0430 or LF82_1316 or LF82_1600

31. murein D,D-endopeptidase (murein4px4px4p) (periplasm)
   H2O + three disacharide linked murein units (tetrapeptide crosslinked tetrapeptide (A2pm->D-ala) & tetrapeptide corsslinked tetrapeptide (A2pm->D-ala)) (middle of chain) -> three disacharide linked murein units (tetrapeptide crosslinked tetrapeptide (A2pm->D-ala), one uncrosslinked tetrapaptide) (middle of chain)  (periplasm)
   Genes: LF82_0430 or LF82_1316 or LF82_1600

32. murein lytic transglycosylase (murein4px4p4p) (periplasm)
   three disacharide linked murein units (tetrapeptide crosslinked tetrapeptide (A2pm->D-ala), one uncrosslinked tetrapaptide) (middle of chain) -> N-Acetyl-D-glucosamine(anhydrous)N-Acetylmuramyl-tetrapeptide + two disacharide linked murein units, tetrapeptide corsslinked tetrapeptide (A2pm->D-ala) (middle of chain)  (periplasm)
   Genes: LF82_1356 or LF82_0560 or LF82_1357 or LF82_3102 or LF82_2137 or LF82_1355

33. murein D,D-endopeptidase (murein4px4p) (periplasm)
   H2O + two disacharide linked murein units, tetrapeptide corsslinked tetrapeptide (A2pm->D-ala) (middle of chain) -> two linked disacharide tetrapeptide murein units (uncrosslinked, middle of chain)  (periplasm)
   Genes: LF82_0430 or LF82_1316 or LF82_1600

34. murein lytic transglycosylase (murein4p4p) (periplasm)
   two linked disacharide tetrapeptide murein units (uncrosslinked, middle of chain) -> 2 N-Acetyl-D-glucosamine(anhydrous)N-Acetylmuramyl-tetrapeptide  (periplasm)
   Genes: LF82_3102 or LF82_1357 or LF82_2137 or LF82_1355 or LF82_1356 or LF82_0560

35. murein L,D-endopeptidase (murein3px3p) (periplasm)
   H2O + two disacharide linked murein units, tripeptide crosslinked tripeptide (A2pm->A2pm) (middle of chain) -> two linked disacharide tripeptide murein units (uncrosslinked, middle of chain)  (periplasm)

36. murein lytic transglycosylase (murein3p3p) (periplasm)
   two linked disacharide tripeptide murein units (uncrosslinked, middle of chain) -> 2 N-Acetyl-D-glucosamine(anhydrous)N-Acetylmuramyl-tripeptide  (periplasm)
   Genes: LF82_0560 or LF82_1357 or LF82_3102 or LF82_2137 or LF82_1355 or LF82_1356

37. murein L,D-endopeptidase (murein5px3p) (periplasm)
   H2O + two disacharide linked murein units, pentapeptide corsslinked tripeptide (A2pm->A2pm) (middle of chain) -> two linked disacharide pentapeptide and tripeptide murein units (uncrosslinked, middle of chain)  (periplasm)